Valine, leucine and isoleucine biosynthesis in Rhodospirillum centenum SW
Subsystem of KBase model GCF_000016185.1, a genome-scale metabolic model of Rhodospirillum centenum SW. It holds 10 reactions and 8 genes.
The model file names no subsystems; reactions are grouped by the subsystem or pathway that their identifiers have in BiGG, VMH, KEGG or MetaCyc, so a group may be only a fragment of its pathway.

reaction | equation | compartment | EC | gene rule | PMID
(S)-2-Aceto-2-hydroxybutanoate:NADP+ oxidoreductase (isomerizing) | 2-Aceto-2-hydroxybutanoate <=> (R)-3-Hydroxy-3-methyl-2-oxopentanoate | cytosol | 1.1.1.86, 5.4.99.3 | RC1_RS09470 | -
(R)-2,3-Dihydroxy-3-methylpentanoate:NADP+ oxidoreductase (isomerizing) | NADP + 2,3-Dihydroxy-3-methylvalerate <=> NADPH + H+ + (R)-3-Hydroxy-3-methyl-2-oxopentanoate | cytosol | 1.1.1.86 | RC1_RS09470 | -
L-Valine:pyruvate aminotransferase | Pyruvate + L-Valine <=> L-Alanine + 3-Methyl-2-oxobutanoate | cytosol | 2.6.1.66 | RC1_RS04435 | -
acetyl-CoA:3-methyl-2-oxobutanoate C-acetyltransferase (thioester-hydrolysing, carboxymethyl-forming) | H2O + Acetyl-CoA + 3-Methyl-2-oxobutanoate => CoA + H+ + 2-Isopropylmalate | cytosol | 2.3.3.13, 4.1.3.12 | RC1_RS09455 | -
2-Isopropylmalate hydro-lyase | 2-Isopropylmalate <=> H2O + 2-Isopropylmaleate | cytosol | 4.2.1.33 | RC1_RS18925 or RC1_RS11190 or (RC1_RS18925 and RC1_RS11190) | -
3-Isopropylmalate hydro-lyase | 3-Isopropylmalate <=> H2O + 2-Isopropylmaleate | cytosol | 4.2.1.33 | RC1_RS18925 or RC1_RS11190 or (RC1_RS18925 and RC1_RS11190) | -
3-Isopropylmalate:NAD+ oxidoreductase | NAD + 3-Isopropylmalate <=> NADH + H+ + 2-isopropyl-3-oxosuccinate | cytosol | 1.1.1.85 | RC1_RS18930 | -
L-Isoleucine:NAD+ oxidoreductase(deaminating) | H2O + NAD + L-Isoleucine <=> NADH + NH3 + H+ + 3MOP | cytosol | 1.4.1.9 | RC1_RS08520 | -
(R)-2,3-Dihydroxy-3-methylpentanoate hydro-lyase | 2,3-Dihydroxy-3-methylvalerate => H2O + 3MOP | cytosol | 4.2.1.9 | RC1_RS05545 | -
(R)-2,3-Dihydroxy-3-methylbutanoate:NADP+ oxidoreductase (isomerizing) | NADP + 2,3-Dihydroxy-isovalerate <=> NADPH + H+ + 2-Oxo-3-hydroxyisovalerate | cytosol | 1.1.1.86 | RC1_RS09470 | -